One subsystem of SRR9220395.asm1 (Gibbons-Lab/2021_microbiome_course_data), a genome-scale metabolic model of an organism or community that the file does not name: 14 reactions and 11 genes.
The model file names no subsystems; reactions are grouped by the subsystem or pathway that their identifiers have in BiGG, VMH, KEGG or MetaCyc, so a group may be only a fragment of its pathway.

1. Acetyl-CoA acyltransferase (hexadecanoyl-CoA), (r)
   3-Oxooctadecanoyl-CoA + CoA ⇌ Acetyl-CoA + Palmitoyl-CoA (n-C16:0CoA)  (cytosol)
   Genes: k141_203_120

2. Acetyl-CoA C-acetyltransferase, EC 2.3.1.9
   2 Acetyl-CoA ⇌ Acetoacetyl-CoA + CoA  (cytosol)
   Genes: k141_203_120

3. Acetyl-CoA C-acyltransferase (butanoyl-CoA) (r), EC 2.3.1.16, 2.3.1.9
   Acetyl-CoA + Butanoyl-CoA ⇌ 3-Oxohexanoyl-CoA + CoA  (cytosol)
   Genes: k141_203_120

4. Acetyl-CoA C-acyltransferase (hexanoyl-CoA) (r), EC 2.3.1.9
   Acetyl-CoA + Hexanoyl-CoA (n-C6:0CoA) ⇌ 3-Oxooctanoyl-CoA + CoA  (cytosol)
   Genes: k141_203_120

5. Acetyl-CoA C-acyltransferase (octanoyl-CoA) (r), EC 2.3.1.16, 2.3.1.9
   Acetyl-CoA + Octanoyl-CoA (n-C8:0CoA) ⇌ 3-Oxodecanoyl-CoA + CoA  (cytosol)
   Genes: k141_203_120

6. Acetyl-CoA C-acyltransferase (decanoyl-CoA) (r), EC 2.3.1.9
   Acetyl-CoA + Decanoyl-CoA (n-C10:0CoA) ⇌ 3-Oxododecanoyl-CoA + CoA  (cytosol)
   Genes: k141_203_120

7. Acetyl-CoA C-acyltransferase (dodecanoyl-CoA) (r), EC 2.3.1.16, 2.3.1.9
   Acetyl-CoA + Dodecanoyl-CoA (n-C12:0CoA) ⇌ 3-Oxotetradecanoyl-CoA + CoA  (cytosol)
   Genes: k141_203_120

8. Acetyl-CoA C-acyltransferase (tetradecanoyl-CoA) (r), EC 2.3.1.155, 2.3.1.16, 2.3.1.9
   Acetyl-CoA + Tetradecanoyl-CoA (n-C14:0CoA) ⇌ 3-Oxohexadecanoyl-CoA + CoA  (cytosol)
   Genes: k141_203_120

9. Acetyl-CoA carboxylase, EC 6.4.1.2
   Acetyl-CoA + ATP + Bicarbonate → ADP + H+ + Malonyl CoA + Phosphate  (cytosol)
   Genes: k141_111_22 or k141_122_39 or k141_68_34 or (k141_122_37 and k141_122_39) or (k141_122_37 and k141_68_34) or (k141_122_38 and k141_122_39) or (k141_122_38 and k141_68_34) or (k141_122_39 and k141_122_41) or (k141_122_39 and k141_68_34) or (k141_122_41 and k141_68_34) or (k141_122_37 and k141_122_38 and k141_122_39 and k141_122_41) or (k141_111_22 and k141_122_37 and k141_122_38 and k141_122_39 and k141_122_41)

10. Malonyl-CoA-ACP transacylase, EC 2.3.1.-, 2.3.1.0, 2.3.1.39, 2.3.1.85, 2.3.1.86
   Acyl carrier protein + Malonyl CoA ⇌ CoA + Malonyl-[acyl-carrier protein]  (cytosol)
   Genes: k141_122_44 or k141_176_33 or k141_203_130 or (k141_122_44 and k141_232_40) or (k141_176_33 and k141_232_40)

11. Acetyl-CoA C-acyltransferase (3-oxovaleryl-CoA)
   Acetyl-CoA + Propanoyl-CoA ⇌ 3-Ocopentanoyl-CoA + CoA  (cytosol)
   Genes: k141_203_120

12. 3-hydroxyacyl-CoA dehydrogenase (3-hydroxyacyl-CoA dehydrogenase (3-oxovaleryl-CoA))
   3-Ocopentanoyl-CoA + H+ + NADH ⇌ 3-Hydroxypentoyl-CoA + NAD+  (cytosol)

13. Acyl-CoA dehydrogenase (octanoyl-CoA), EC 1.3.3.6, 1.3.8.7, 1.3.8.8, 1.3.99.-, 1.3.99.3
   FAD + Octanoyl-CoA (n-C8:0CoA) ⇌ FADH2 + Trans-Oct-2-enoyl-CoA  (cytosol)

14. 3-cis-2-trans-enoyl-CoA isomerase, EC 5.3.3.8
   Tetradecenoyl-CoA (n-C14:1CoA) ⇌ Trans-Tetradec-2-enoyl-CoA  (cytosol)

Genes: k141_203_120, k141_111_22, k141_122_39, k141_68_34, k141_122_37, k141_122_38, k141_122_41, k141_122_44, k141_176_33, k141_203_130, k141_232_40

Subsystem: Membrane Lipid Metabolism